Generated by homology with MetaCyc database (JunGeng/Microbiota-D3): poly(3-O-beta-D-glucopyranosyl-N-acetylgalactosamine 1-phosphate) wall teichoic acid biosynthesis
Organism: Ligilactobacillus salivarius UCC118
3 reactions and 3 genes.

reaction | equation | compartment | EC | gene rule | PMID
undecaprenyl-phosphate N-acetylglucosaminyl 1-phosphate transferase;UDP-N-acetylglucosaminemdashundecaprenyl-phosphate N-acetylglucosaminephosphotransferase | di-trans,octa-cis-undecaprenyl phosphate + UDP-N-acetyl-alpha-D-glucosamine => N-acetyl-alpha-D-glucosaminyldiphospho-ditrans,octacis-undecaprenol + UMP | system | 2.7.8.33 | YP_536099.1 | -
N-acetylglucosaminyldiphosphoundecaprenol N-acetyl-beta-D-mannosaminyltransferase;UDP-N-acetylmannosamine transferase | N-acetyl-alpha-D-glucosaminyldiphospho-ditrans,octacis-undecaprenol + UDP-N-acetyl-alpha-D-mannosamine => ManNAc-GlcNAc-PP-undecaprenol + H+ + UDP | system | 2.4.1.187 | YP_536152.1 | -
UDP-N-acetylglucosamine 2-epimerase;UDP-N-acetyl glucosamine 2-epimerase | UDP-N-acetyl-alpha-D-glucosamine <=> UDP-N-acetyl-alpha-D-mannosamine | system | 5.1.3.14 | YP_536166.1 | -

Genes: YP_536099.1, YP_536166.1, YP_536152.1